Path2Models BMID000000140855: Benzoxazinoid biosynthesis
Organism: Capnocytophaga canimorsus (strain 5)
1 reaction and 1 gene.
The model assigns no subsystems; reactions are grouped by the KEGG pathway of their KEGG reaction, so a group may be only a fragment of its pathway. Arrows are two-way because the pipeline did not curate directions.

1. (1S,2R)-1-C-(indol-3-yl)glycerol 3-phosphate D-glyceraldehyde-3-phosphate-lyase (MNXR5141_i), EC 4.1.2.8, 4.2.1.20
   indole + D-glyceraldehyde 3-phosphate ⇌ (1S,2R)-1-C-(indol-3-yl)glycerol 3-phosphate(2-)  (intracellular)
   Genes: MetaCyc_GH4O_1391_MONOMER